Urea cycle in Yersinia bercovieri ATCC 43970
Subsystem of AGORA 1.03 Yersinia bercovieri ATCC 43970, a genome-scale metabolic model of Yersinia bercovieri ATCC 43970. It holds 8 reactions and 12 genes.

- Acetyl-CoA + L-glutamate(1-) => N-acetyl-L-glutamate(2-) + CoA + H+ in the cytosol. N-acetylglutamate synthase (EC 2.3.1.1), encoded by 349968.3.peg.912.
- N(2)-acetyl-L-ornithine + H2O <=> acetate + Ornithine in the cytosol. Acetylornithine deacetylase, reversible, encoded by g.1013.peg.1410 or (g.1013.peg.2417 or g.1013.peg.3554 or g.1013.peg.2764).
- L-citrulline + H2O + 2 H+ <=> CO2 + Ammonium + Ornithine in the cytosol. L Citrulline N5 carbamoyldihydrolase, encoded by g.1013.peg.3767.
- Carbamoyl phosphate + Ornithine <=> L-citrulline + H+ + phosphate in the cytosol. ornithine carbamoyltransferase (EC 2.1.3.3), encoded by g.1013.peg.2044.
- H+ + Ornithine => CO2 + Putrescine in the cytosol. Ornithine Decarboxylase (EC 4.1.1.17), encoded by (g.1013.peg.2208 or g.1013.peg.340) or g.1013.peg.3266.
- S-Adenosylmethioninamine + Putrescine => 5-Methylthioadenosine + H+ + Spermidine in the cytosol. Spermidine Synthase (EC 2.5.1.16), encoded by g.1013.peg.1488.
- 2-acetamido-5-oxopentanoate + NADP+ + phosphate <=> N-acetyl-L-gamma-glutamyl phosphate(3-) + H+ + NADPH in the cytosol. N-acetyl-g-glutamyl-phosphate reductase (EC 1.2.1.38), encoded by 349968.3.peg.2523.
- L-Glutamate 5-semialdehyde => 1-Pyrroline-5-carboxylate + H2O + H+ in the cytosol. L-Glutamate 5-Semialdehyde Dehydratase (Spontaneous), encoded by unknown gene.

Genes: 349968.3.peg.912, g.1013.peg.1410, g.1013.peg.2417, g.1013.peg.3554, g.1013.peg.2764, 349968.3.peg.2523, g.1013.peg.3767, g.1013.peg.2044, g.1013.peg.2208, g.1013.peg.340, g.1013.peg.3266, g.1013.peg.1488